One subsystem of AGORA2 Enterococcus faecium UAA722, a genome-scale metabolic model of Enterococcus faecium UAA722, version 2.01: 11 reactions and 12 genes.

- N6-(1,2-Dicarboxyethyl)-AMP ⇌ AMP + Fumarate in the cytosol. adenylsuccinate lyase (EC 4.3.2.2), encoded by SKE_RS10195. Rhea 16856; KEGG R01083; MetaNetX MNXR95493.
- (S)-2-[5-Amino-1-(5-phospho-D-ribosyl)imidazole-4-carboxamido]succinate ⇌ 5-Amino-1-(5-Phospho-D-ribosyl)imidazole-4-carboxamide + Fumarate in the cytosol. adenylosuccinate lyase (EC 4.3.2.2), encoded by SKE_RS10195. MetaNetX MNXR95494.
- 10-Formyltetrahydrofolate + 5-Amino-1-(5-Phospho-D-ribosyl)imidazole-4-carboxamide ⇌ 5-Formamido-1-(5-phospho-D-ribosyl)imidazole-4-carboxamide + 5,6,7,8-Tetrahydrofolate in the cytosol. Phosphoribosylaminoimidazolecarboxamide Formyltransferase (EC 2.1.2.3), encoded by 1157460.3.1446_12.peg. Rhea 22195; KEGG R04560; MetaNetX MNXR95639.
- H2O + IMP ⇌ 5-Formamido-1-(5-phospho-D-ribosyl)imidazole-4-carboxamide in the cytosol. IMP Cyclohydrolase (EC 2.1.2.3, 3.5.4.10), encoded by 1157460.3.1446_12.peg. Rhea 18448; KEGG R01127; MetaNetX MNXR100783.
- L-glutamine + H2O + 5-Phospho-alpha-D-ribose 1-diphosphate → L-glutamate + Diphosphate + 5-Phospho-beta-D-ribosylamine in the cytosol. Glutamine Phosphoribosyldiphosphate Amidotransferase (EC 2.4.2.14), encoded by 1157460.3.1449.peg. Rhea 14908; KEGG R01072; MetaNetX MNXR100287.
- ATP + Glycine + 5-Phospho-beta-D-ribosylamine → ADP + N1-(5-Phospho-D-ribosyl)glycinamide + H+ + phosphate in the cytosol. phosphoribosylglycinamide synthetase (EC 6.3.4.13), encoded by 1157460.3.1445.peg. MetaNetX MNXR69784.
- 10-Formyltetrahydrofolate + N1-(5-Phospho-D-ribosyl)glycinamide → N2-Formyl-N1-(5-phospho-D-ribosyl)glycinamide + H+ + 5,6,7,8-Tetrahydrofolate in the cytosol. phosphoribosylglycinamide formyltransferase, irreversible (EC 2.1.2.2), encoded by 1157460.3.1447_3.peg. MetaNetX MNXR2551.
- ATP + N2-Formyl-N1-(5-phospho-D-ribosyl)glycinamide + L-glutamine + H2O → ADP + 2-(Formamido)-N1-(5-phospho-D-ribosyl)acetamidine + L-glutamate + H+ + phosphate in the cytosol. Phosphoribosylformylglycinamidine Synthase (EC 6.3.5.3), encoded by 1157460.3.1450_5.peg or 1157460.3.1451_6.peg or 1157460.3.1452_7.peg. MetaNetX MNXR103165.
- ATP + 2-(Formamido)-N1-(5-phospho-D-ribosyl)acetamidine → ADP + 5-amino-1-(5-phospho-D-ribosyl)imidazole + 2 H+ + phosphate in the cytosol. phosphoribosylaminoimidazole synthase (EC 6.3.3.1), encoded by 1157460.3.1448_8.peg. MetaNetX MNXR103157.
- 5-amino-1-(5-phospho-D-ribosyl)imidazole + ATP + Bicarbonate → 5-amino-1-(5-phospho-D-ribosyl)imidazole-4-carboxylate + ADP + H+ + phosphate in the cytosol. Phosphoribosylaminoimidazole carboxylase (EC 4.1.1.21), encoded by 1157460.3.1456_9.peg or 1157460.3.1457_22.peg. MetaNetX MNXR79878.
- 5-amino-1-(5-phospho-D-ribosyl)imidazole-4-carboxylate + L-aspartate + ATP → (S)-2-[5-Amino-1-(5-phospho-D-ribosyl)imidazole-4-carboxamido]succinate + ADP + H+ + phosphate in the cytosol. phosphoribosylaminoimidazolesuccinocarboxamide synthase (EC 6.3.2.6), encoded by 1157460.3.1453_10.peg. MetaNetX MNXR103158.

Genes: SKE_RS10195, 1157460.3.1446_12.peg, 1157460.3.1456_9.peg, 1157460.3.1457_22.peg, 1157460.3.1447_3.peg, 1157460.3.1449.peg, 1157460.3.1445.peg, 1157460.3.1448_8.peg, 1157460.3.1453_10.peg, 1157460.3.1450_5.peg, 1157460.3.1451_6.peg, 1157460.3.1452_7.peg

Subsystem: Purine synthesis